acrylate degradation in an organism or community that the file does not name
Subsystem of C_scindens_ATCC35704 (cumbof/muODE), a genome-scale metabolic model of an organism or community that the file does not name. It holds 3 reactions and 1 gene.

- NAD + CoA + 3-Oxopropanoate -> CO2 + NADH + Acetyl-CoA in the cytosol. 3-Oxopropanoate:NAD+ oxidoreductase (decarboxylating, CoA-acetylating) (EC 1.2.1.18), encoded by CP036170_1_2215.
- NADP + CoA + 3-Oxopropanoate -> CO2 + NADPH + Acetyl-CoA in the cytosol. 3-Oxopropanoate:NADP+ oxidoreductase (decarboxylating, CoA-acetylating) (EC 1.2.1.18), encoded by CP036170_1_2215.
- NADP + CoA + 3-Oxopropanoate <-> H+ + NADPH + Malonyl-CoA in the cytosol. 3-oxopropanoate:NADP+ oxidoreductase (CoA-malonylating) (EC 1.2.1.18), encoded by CP036170_1_2215.